glycolateanerobicNO3 (SBRG/MetPath): Transport, Outer Membrane Porin (part 1 of 2)
Organism: Escherichia coli str. K-12 substr. MG1655
270 reactions and 7 genes.

- (R)-Propane-1,2-diol [extracellular space] <=> (R)-Propane-1,2-diol [periplasm]. (R)-Propane-1,2-diol transport via diffusion (extracellular to periplasm), encoded by phoE or ompF or ompN or ompC.
- (S)-Propane-1,2-diol [extracellular space] <=> (S)-Propane-1,2-diol [periplasm]. (S)-Propane-1,2-diol transport via diffusion (extracellular to periplasm), encoded by phoE or ompF or ompN or ompC.
- 2',3'-Cyclic AMP [extracellular space] <=> 2',3'-Cyclic AMP [periplasm]. 23cAMP transport via diffusion (extracellular to periplasm), encoded by phoE or ompF or ompN or ompC.
- 2',3'-Cyclic CMP [extracellular space] <=> 2',3'-Cyclic CMP [periplasm]. 23cCMP transport via diffusion (extracellular to periplasm), encoded by phoE or ompF or ompN or ompC.
- 2',3'-Cyclic GMP [extracellular space] <=> 2',3'-Cyclic GMP [periplasm]. 23cGMP transport via diffusion (extracellular to periplasm), encoded by phoE or ompF or ompN or ompC.
- 2',3'-Cyclic UMP [extracellular space] <=> 2',3'-Cyclic UMP [periplasm]. 23cUMP transport via diffusion (extracellular to periplasm), encoded by phoE or ompF or ompN or ompC.
- 2,3-diaminopropionate [extracellular space] <=> 2,3-diaminopropionate [periplasm]. 2,3-diaminopropionate transport via diffusion, encoded by phoE or ompF or ompN or ompC.
- Meso-2,6-Diaminoheptanedioate [extracellular space] <=> Meso-2,6-Diaminoheptanedioate [periplasm]. Meso-2,6-Diaminoheptanedioate transport via diffusion (extracellular to periplasm), encoded by phoE or ompF or ompN or ompC.
- 3,4-Dihydroxyphenylacetaldehyde [extracellular space] <=> 3,4-Dihydroxyphenylacetaldehyde [periplasm]. Dihydroxyphenylacetaldehyde transport via diffusion (extracellular to periplasm), encoded by phoE or ompF or ompN or ompC.
- 3'-AMP [extracellular space] <=> 3'-AMP [periplasm]. 3AMP transport via diffusion (extracellular to periplasm), encoded by phoE or ompF or ompN or ompC.
- 3'-cmp [extracellular space] <=> 3'-cmp [periplasm]. 3CMP transport via diffusion (extracellular to periplasm), encoded by phoE or ompF or ompN or ompC.
- 3'-GMP [extracellular space] <=> 3'-GMP [periplasm]. 3GMP transport via diffusion (extracellular to periplasm), encoded by ompF or ompN or ompC or phoE.
- 3-Hydroxypropanoate [extracellular space] <=> 3-Hydroxypropanoate [periplasm]. 3-hydroxypropionate transport via diffusion (extracellular to periplasm), encoded by ompN or ompF or ompC or phoE.
- L-alanine-D-glutamate-meso-2,6-diaminoheptanedioate [extracellular space] <=> L-alanine-D-glutamate-meso-2,6-diaminoheptanedioate [periplasm]. LalaDgluMdap (tripeptide) transport via diffusion (extracellular to periplasm), encoded by phoE or ompF or ompN or ompC.
- 3'-UMP [extracellular space] <=> 3'-UMP [periplasm]. 3UMP transport via diffusion (extracellular to periplasm), encoded by phoE or ompF or ompN or ompC.
- 4-Hydroxyphenylacetaldehyde [extracellular space] <=> 4-Hydroxyphenylacetaldehyde [periplasm]. 4-hydroxyphenylacetaldehyde transport via diffusion (extracellular to periplasm), encoded by phoE or ompF or ompN or ompC.
- L-alanine-D-glutamate-meso-2,6-diaminoheptanedioate-D-alanine [extracellular space] <=> L-alanine-D-glutamate-meso-2,6-diaminoheptanedioate-D-alanine [periplasm]. LalaDgluMdapDala (pentapeptide) transport via diffusion (extracellular to periplasm), encoded by phoE or ompF or ompN or ompC.
- 5-Dehydro-D-gluconate [extracellular space] <=> 5-Dehydro-D-gluconate [periplasm]. 5-Dehydro-D-gluconate transport via diffusion (extracellular to periplasm), encoded by phoE or ompF or ompC or ompN.
- 5-Methylthio-D-ribose [extracellular space] <=> 5-Methylthio-D-ribose [periplasm]. 5-Methylthio-D-ribose transport via proton diffusion (extracellular to periplasm), encoded by ompN or ompF or ompC or phoE.
- 4-Aminobutanoate [extracellular space] <=> 4-Aminobutanoate [periplasm]. 4-aminobutyrate transport via diffusion (extracellular to periplasm), encoded by phoE or ompF or ompN or ompC.
- Acetoacetate [extracellular space] <=> Acetoacetate [periplasm]. Acetoacetate transport via diffusion (extracellular to periplasm), encoded by phoE or ompF or ompN or ompC.
- Acetaldehyde [extracellular space] <=> Acetaldehyde [periplasm]. Acetaldehyde transport via diffusion (extracellular to periplasm), encoded by phoE or ompF or ompN or ompC.
- N-Acetyl-D-galactosamine 1-phosphate [extracellular space] <=> N-Acetyl-D-galactosamine 1-phosphate [periplasm]. N-acetyl-D-galactosamine 1-phosphate transport via diffusion (extracellular to periplasm), encoded by phoE or ompF or ompN or ompC.
- N-Acetyl-D-galactosamine [extracellular space] <=> N-Acetyl-D-galactosamine [periplasm]. N-acetyl-D-galactosamine transport via diffusion (extracellular to periplasm), encoded by phoE or ompF or ompN or ompC.
- N-Acetyl-D-glucosamine 1-phosphate [extracellular space] <=> N-Acetyl-D-glucosamine 1-phosphate [periplasm]. N-acetyl-D-glucosamine 1-phosphate transport via diffusion (extracellular to periplasm), encoded by phoE or ompF or ompN or ompC.
- N-Acetyl-D-glucosamine [extracellular space] <=> N-Acetyl-D-glucosamine [periplasm]. N-Acetyl-D-glucosamine transport via diffusion (extracellular to periplasm), encoded by phoE or ompF or ompN or ompC.
- N-Acetyl-D-mannosamine [extracellular space] <=> N-Acetyl-D-mannosamine [periplasm]. N-acetyl-D-mannosamine transport via diffusion (extracellular to periplasm), encoded by phoE or ompF or ompN or ompC.
- N-Acetylmuramate [extracellular space] => N-Acetylmuramate [periplasm]. N-acetylmuramate transport via diffusion (extracellular to periplasm), encoded by phoE or ompF or ompN or ompC.
- O-Acetyl-L-serine [extracellular space] <=> O-Acetyl-L-serine [periplasm]. O-Acetyl-L-serine transport via diffusion (extracellular to periplasm), encoded by ompN or ompC or phoE or ompF.
- Acetate [extracellular space] <=> Acetate [periplasm]. Acetate transport via diffusion (extracellular to periplasm), encoded by phoE or ompF or ompN or ompC.
- Adenine [extracellular space] <=> Adenine [periplasm]. Adenine transport via diffusion (extracellular to periplasm), encoded by phoE or ompF or ompN or ompC.
- Agmatine [extracellular space] <=> Agmatine [periplasm]. Agmatine transport via diffusion (extracellular to periplasm), encoded by phoE or ompF or ompN or ompC.
- 2-Oxoglutarate [extracellular space] <=> 2-Oxoglutarate [periplasm]. Alpha-ketoglutarate transport via diffusion (extracellular to periplasm), encoded by phoE or ompF or ompN or ompC.
- D-Alanyl-D-alanine [extracellular space] <=> D-Alanyl-D-alanine [periplasm]. D-alanyl-D-alanine (DalaDala) transport via diffusion (extracellular to periplasm), encoded by phoE or ompF or ompN or ompC.
- L-Alanine [extracellular space] <=> L-Alanine [periplasm]. L-alanine transport via diffusion (extracellular to periplasm), encoded by phoE or ompF or ompN or ompC.
- Allantoin [extracellular space] <=> Allantoin [periplasm]. Allantoin transport via diffusion (extracellular to periplasm), encoded by phoE or ompF or ompN or ompC.
- D-Allose [extracellular space] <=> D-Allose [periplasm]. Allose transport via diffusion (extracellular to periplasm), encoded by phoE or ompF or ompN or ompC.
- AMP [extracellular space] <=> AMP [periplasm]. AMP transport via diffusion (extracellular to periplasm), encoded by ompC or ompF or ompN or phoE.
- N-Acetyl-D-glucosamine(anhydrous)N-Acetylmuramic acid [extracellular space] <=> N-Acetyl-D-glucosamine(anhydrous)N-Acetylmuramic acid [periplasm]. GlcNAc-anhMurNAc transport via diffusion (extracellular to periplasm), encoded by phoE or ompF or ompN or ompC.
- Arbutin [extracellular space] => Arbutin [periplasm]. Arbutin transport via diffusion (extracellular to periplasm), encoded by ompC or ompN or phoE or ompF.
- L-Arabinose [extracellular space] <=> L-Arabinose [periplasm]. L-arabinose transport via diffusion (extracellular to periplasm), encoded by phoE or ompF or ompN or ompC.
- L-Arginine [extracellular space] <=> L-Arginine [periplasm]. L-arginine transport via diffusion (extracellular to periplasm), encoded by phoE or ompF or ompN or ompC.
- L-Ascorbate [extracellular space] <=> L-Ascorbate [periplasm]. L-ascorbate transport via diffusion (extracellular to periplasm), encoded by phoE or ompF or ompN or ompC.
- L-Asparagine [extracellular space] <=> L-Asparagine [periplasm]. L-asparagine transport via diffusion (extracellular to periplasm), encoded by phoE or ompF or ompN or ompC.
- Arsenite [extracellular space] <=> Arsenite [periplasm]. Arsenite transport via diffusion (extracellular to periplasm), encoded by phoE or ompF or ompN or ompC.
- L-Aspartate [extracellular space] <=> L-Aspartate [periplasm]. L-aspartate transport via diffusion (extracellular to periplasm), encoded by phoE or ompF or ompN or ompC.
- Beta-Alanine [extracellular space] <=> Beta-Alanine [periplasm]. Beta-alanine transport via diffusion (extracellular to periplasm), encoded by phoE or ompF or ompN or ompC.
- Biotin [extracellular space] <=> Biotin [periplasm]. Biotin transport via diffusion (extracellular to periplasm), encoded by ompC or ompN or phoE or ompF.
- Butanesulfonate [extracellular space] <=> Butanesulfonate [periplasm]. Butanesulfonate transport via diffusion (extracellular to periplasm), encoded by phoE or ompF or ompN or ompC.
- Butyrate (n-C4:0) [extracellular space] <=> Butyrate (n-C4:0) [periplasm]. Butyrate transport via diffusion (extracellular to periplasm), encoded by phoE or ompF or ompN or ompC.
- Calcium [extracellular space] <=> Calcium [periplasm]. Calcium (Ca+2) transport via diffusion (extracellular to periplasm) (EC 3.6.3.8), encoded by phoE or ompF or ompN or ompC.
- Cadmium [extracellular space] <=> Cadmium [periplasm]. Cadmium (Cd+2) transport via diffusion (extracellular to periplasm), encoded by phoE or ompF or ompN or ompC.
- Cys-Gly [extracellular space] <=> Cys-Gly [periplasm]. L-Cysteinylglycine transport via diffusion (extracellular to periplasm), encoded by phoE or ompF or ompN or ompC.
- Choline [extracellular space] <=> Choline [periplasm]. Choline transport via diffusion (extracellular to periplasm), encoded by phoE or ompF or ompN or ompC.
- N,N'-diacetylchitobiose [extracellular space] <=> N,N'-diacetylchitobiose [periplasm]. Chitobiose transport via diffusion (extracellular to periplasm), encoded by ompC or ompF or ompN or phoE.
- Citrate [extracellular space] <=> Citrate [periplasm]. Citrate transport via diffusion (extracellular to periplasm), encoded by phoE or ompF or ompN or ompC.
- Chloride [extracellular space] <=> Chloride [periplasm]. Chloride (Cl-1) transport via diffusion (extracellular to periplasm), encoded by phoE or ompF or ompN or ompC.
- CMP [extracellular space] <=> CMP [periplasm]. CMP transport via diffusion (extracellular to periplasm), encoded by phoE or ompF or ompN or ompC.
- Chloramphenicol [extracellular space] <=> Chloramphenicol [periplasm]. Chloramphenicol transport via diffusion (extracellular to periplasm), encoded by ompN or ompC or ompF or phoE.
- CO2 [extracellular space] <=> CO2 [periplasm]. CO2 transport via diffusion (extracellular to periplasm), encoded by phoE or ompF or ompN or ompC.
- Co2+ [extracellular space] <=> Co2+ [periplasm]. Cobalt (Co+2) transport via diffusion (extracellular to periplasm), encoded by phoE or ompF or ompN or ompC.
- D-Carnitine [extracellular space] <=> D-Carnitine [periplasm]. D-carnitine transport via diffusion (extracellular to periplasm), encoded by ompN or ompC or ompF or phoE.
- L-Carnitine [extracellular space] <=> L-Carnitine [periplasm]. L-carnitine transport via diffusion (extracellular to periplasm), encoded by phoE or ompF or ompN or ompC.
- Cytosine [extracellular space] <=> Cytosine [periplasm]. Cytosine transport via diffusion (extracellular to periplasm), encoded by phoE or ompF or ompN or ompC.
- Cu2+ [extracellular space] <=> Cu2+ [periplasm]. Copper (Cu+2) transport via diffusion (extracellular to periplasm), encoded by ompC or phoE or ompF or ompN.
- Cu+ [extracellular space] <=> Cu+ [periplasm]. Copper (Cu+1) transport via diffusion (extracellular to periplasm), encoded by phoE or ompF or ompN or ompC.
- Hydrogen cyanide [extracellular space] <=> Hydrogen cyanide [periplasm]. Cyanide transport via diffusion (extracellular to periplasm), encoded by phoE or ompF or ompN or ompC.
- Cyanate [extracellular space] <=> Cyanate [periplasm]. Cyanate transport via diffusion (extracellular to periplasm), encoded by phoE or ompF or ompN or ompC.
- D-Cysteine [extracellular space] <=> D-Cysteine [periplasm]. D-cysteine transport via diffusion (extracellular to periplasm), encoded by phoE or ompF or ompN or ompC.
- L-Cysteine [extracellular space] <=> L-Cysteine [periplasm]. L-cysteine transport via diffusion (extracellular to periplasm), encoded by phoE or ompF or ompN or ompC.
- Cytidine [extracellular space] <=> Cytidine [periplasm]. Cytidine transport via diffusion (extracellular to periplasm), encoded by phoE or ompF or ompN or ompC.
- D-Lactate [extracellular space] <=> D-Lactate [periplasm]. D-lactate transport via diffusion (extracellular to periplasm), encoded by phoE or ompF or ompN or ompC.
- D-Alanine [extracellular space] <=> D-Alanine [periplasm]. D-Alanine transport via diffusion (extracellular to periplasm), encoded by phoE or ompF or ompN or ompC.
- DAMP [extracellular space] <=> DAMP [periplasm]. DAMP transport via diffusion (extracellular to periplasm), encoded by phoE or ompF or ompN or ompC.
- 1,5-Diaminopentane [extracellular space] <=> 1,5-Diaminopentane [periplasm]. 1,5-Diaminopentane transport via diffusion (extracellular to periplasm), encoded by phoE or ompF or ompN or ompC.
- Decanoate (n-C10:0) [extracellular space] <=> Decanoate (n-C10:0) [periplasm]. Decanoate transport via diffusion (extracellular to periplasm), encoded by phoE or ompF or ompN or ompC.
- DCMP [extracellular space] <=> DCMP [periplasm]. DCMP transport via diffusion (extracellular to periplasm), encoded by phoE or ompF or ompN or ompC.
- 2-Dehydro-3-deoxy-D-gluconate [extracellular space] <=> 2-Dehydro-3-deoxy-D-gluconate [periplasm]. 2-dehydro-3-deoxy-D-gluconate transport via diffusion (extracellular to periplasm), encoded by ompF or ompN or ompC or phoE.
- DGMP [extracellular space] <=> DGMP [periplasm]. DGMP transport via diffusion (extracellular to periplasm), encoded by phoE or ompF or ompN or ompC.
- Deoxyguanosine [extracellular space] <=> Deoxyguanosine [periplasm]. Deoxyguanosine transport via diffusion (extracellular to periplasm), encoded by phoE or ompF or ompN or ompC.
- Dihydroxyacetone [extracellular space] <=> Dihydroxyacetone [periplasm]. Dihydroxyacetone transport via diffusion (extracellular to periplasm), encoded by phoE or ompF or ompN or ompC.
- DIMP [extracellular space] <=> DIMP [periplasm]. DIMP transport via diffusion (extracellular to periplasm), encoded by phoE or ompF or ompN or ompC.
- Deoxyinosine [extracellular space] <=> Deoxyinosine [periplasm]. Deoxyinosine transport via diffusion (extracellular to periplasm), encoded by phoE or ompF or ompN or ompC.
- Dimethyl sulfoxide [extracellular space] <=> Dimethyl sulfoxide [periplasm]. Dimethyl sulfoxide transport via diffusion (extracellular to periplasm), encoded by phoE or ompF or ompN or ompC.
- Dimethyl sulfide [extracellular space] <=> Dimethyl sulfide [periplasm]. Dimethyl sulfide transport via diffusion (extracellular to periplasm), encoded by phoE or ompF or ompN or ompC.
- Dopamine [extracellular space] <=> Dopamine [periplasm]. Dopamine transport via diffusion (extracellular to periplasm), encoded by phoE or ompF or ompN or ompC.
- Doxorubicin [extracellular space] <=> Doxorubicin [periplasm]. Doxorubicin transport via diffusion (extracellular to periplasm), encoded by ompN or ompC or ompF or phoE.
- D-Serine [extracellular space] <=> D-Serine [periplasm]. D-serine transport via diffusion (extracellular to periplasm), encoded by phoE or ompF or ompN or ompC.
- DTMP [extracellular space] <=> DTMP [periplasm]. DTMP transport via diffusion (extracellular to periplasm), encoded by phoE or ompF or ompN or ompC.
- DUMP [extracellular space] <=> DUMP [periplasm]. DUMP transport via diffusion (extracellular to periplasm), encoded by phoE or ompF or ompN or ompC.
- Ethanolamine [extracellular space] <=> Ethanolamine [periplasm]. Ethanolamine transport via diffusion (extracellular), encoded by phoE or ompF or ompN or ompC.
- Ethanesulfonate [extracellular space] <=> Ethanesulfonate [periplasm]. Ethanesulfonate transport via diffusion (extracellular to periplasm), encoded by phoE or ompF or ompN or ompC.
- Ethanol [extracellular space] <=> Ethanol [periplasm]. Ethanol transport via diffusion (extracellular to periplasm), encoded by phoE or ompF or ompN or ompC.
- D-Fructose 6-phosphate [extracellular space] <=> D-Fructose 6-phosphate [periplasm]. Fructose 6-phosphate transport via diffusion (extracellular to periplasm), encoded by phoE or ompF or ompN or ompC.
- Formaldehyde [extracellular space] <=> Formaldehyde [periplasm]. Formaldehyde transport via diffusion (extracellular to periplasm), encoded by phoE or ompF or ompN or ompC.
- Fe2+ [extracellular space] <=> Fe2+ [periplasm]. Iron (II) transport via diffusion (extracellular to periplasm), encoded by phoE or ompF or ompN or ompC.
- Fe3+ [extracellular space] <=> Fe3+ [periplasm]. Iron (III) transport via diffusion (extracellular to periplasm), encoded by phoE or ompF or ompN or ompC.
- Formate [extracellular space] <=> Formate [periplasm]. Formate transport via diffusion (extracellular to periplasm), encoded by phoE or ompF or ompN or ompC.
- Fructoselysine [extracellular space] <=> Fructoselysine [periplasm]. Fructoselysine transporter via diffusion (extracellular), encoded by phoE or ompF or ompN or ompC.
- D-Fructuronate [extracellular space] <=> D-Fructuronate [periplasm]. D-fructuronate transport via diffusion (extracellular), encoded by phoE or ompF or ompN or ompC.
- D-Fructose [extracellular space] <=> D-Fructose [periplasm]. D-fructose transport via diffusion (extracellular to periplasm), encoded by phoE or ompF or ompN or ompC.
- L-Fucose [extracellular space] <=> L-Fucose [periplasm]. L-fucose transport via diffusion (extracellular to periplasm), encoded by phoE or ompF or ompN or ompC.
- Fumarate [extracellular space] <=> Fumarate [periplasm]. Fumarate transport via diffusion (extracellular to periplasm), encoded by phoE or ompF or ompN or ompC.
- Fusidic acid [extracellular space] <=> Fusidic acid [periplasm]. Fusidic acid transport via diffusion (extracellular to periplasm), encoded by ompN or ompC or ompF or phoE.
- D-Glucose 1-phosphate [extracellular space] <=> D-Glucose 1-phosphate [periplasm]. D-glucose 1-phosphate transport via diffusion, encoded by phoE or ompF or ompN or ompC.
- Sn-Glycero-3-phosphocholine [extracellular space] <=> Sn-Glycero-3-phosphocholine [periplasm]. Glycero-3-phosphocholine transport via diffusion (extracellular to periplasm), encoded by phoE or ompF or ompN or ompC.
- Sn-Glycero-3-phosphoethanolamine [extracellular space] <=> Sn-Glycero-3-phosphoethanolamine [periplasm]. Glycero-3-phosphoethanolamine transport via diffusion (extracellular to periplasm), encoded by ompF or ompN or ompC or phoE.
- Glycerophosphoglycerol [extracellular space] <=> Glycerophosphoglycerol [periplasm]. Glycerophoglycerol transport via diffusion (extracellular to periplasm), encoded by phoE or ompF or ompN or ompC.
- Sn-Glycero-3-phospho-1-inositol [extracellular space] <=> Sn-Glycero-3-phospho-1-inositol [periplasm]. Glycero-3-phospho-1-inositol transport via diffusion (extracellular to periplasm), encoded by phoE or ompF or ompN or ompC.
- Glycerophosphoserine [extracellular space] <=> Glycerophosphoserine [periplasm]. Glycerophosphserine transport via diffusion (extracellular to periplasm), encoded by phoE or ompF or ompN or ompC.
- D-Glucose 6-phosphate [extracellular space] <=> D-Glucose 6-phosphate [periplasm]. Glucose 6-phosphate transport via diffusion (extracellular to periplasm), encoded by phoE or ompF or ompN or ompC.
- Alpha-D-Galactose 1-phosphate [extracellular space] <=> Alpha-D-Galactose 1-phosphate [periplasm]. D-galactose 1-phosphate transport via diffusion (extracellular to periplasm), encoded by phoE or ompF or ompN or ompC.
- Beta D-Galactose [extracellular space] <=> Beta D-Galactose [periplasm]. Beta D-galactose transport via diffusion (extracellular to periplasm), encoded by phoE or ompF or ompN or ompC.
- L-Galactonate [extracellular space] <=> L-Galactonate [periplasm]. L-galactonate transport via diffusion (extracellular to periplasm), encoded by ompC or ompN or ompF or phoE.
- D-Galactonate [extracellular space] <=> D-Galactonate [periplasm]. D-galactonate transport via diffusion (extracellular to periplasm), encoded by phoE or ompF or ompN or ompC.
- D-Galactarate [extracellular space] <=> D-Galactarate [periplasm]. D-galactarte transport via diffusion (extracellular to periplasm), encoded by phoE or ompF or ompN or ompC.
- Galactitol [extracellular space] <=> Galactitol [periplasm]. Galactitol transport via diffusion (extracellular to periplasm), encoded by phoE or ompF or ompN or ompC.
- D-Galacturonate [extracellular space] <=> D-Galacturonate [periplasm]. D-galacturonate transport via diffusion (extracellular to periplasm), encoded by phoE or ompF or ompN or ompC.
- D-Galactose [extracellular space] <=> D-Galactose [periplasm]. D-galactose transport via diffusion (extracellular to periplasm), encoded by phoE or ompF or ompN or ompC.
- D-Glucosamine 6-phosphate [extracellular space] <=> D-Glucosamine 6-phosphate [periplasm]. D-glucosamine 6-phosphate transport via diffusion (extracellular to periplasm), encoded by phoE or ompF or ompN or ompC.
- D-Glucosamine [extracellular space] <=> D-Glucosamine [periplasm]. D-glucosamine transport via diffusion (extracellular to periplasm), encoded by phoE or ompF or ompN or ompC.
- Gamma-butyrobetaine [extracellular space] <=> Gamma-butyrobetaine [periplasm]. Gamma-butyrobetaine transport via diffusion (extracellular to periplasm), encoded by phoE or ompF or ompN or ompC.
- GDP [extracellular space] <=> GDP [periplasm]. GDP transport via diffusion (extracellular to periplasm), encoded by ompN or ompC or ompF or phoE.
- D-Gluconate [extracellular space] <=> D-Gluconate [periplasm]. D-gluconate transport via diffusion (extracellular to periplasm), encoded by phoE or ompF or ompN or ompC.
- D-Glucarate [extracellular space] <=> D-Glucarate [periplasm]. D-glucarate transport via diffusion (extracellular to periplasm), encoded by phoE or ompF or ompN or ompC.
- D-Glucuronate 1-phosphate [extracellular space] <=> D-Glucuronate 1-phosphate [periplasm]. D-glucuronate 1-phosphate transport via diffusion (extracellular to periplasm), encoded by phoE or ompF or ompN or ompC.
- D-Glucuronate [extracellular space] <=> D-Glucuronate [periplasm]. D-glucuronat transport via diffusion (extracellular to periplasm), encoded by phoE or ompF or ompN or ompC.
- D-Glucose [extracellular space] <=> D-Glucose [periplasm]. Glucose transport via diffusion (extracellular to periplasm), encoded by phoE or ompF or ompN or ompC.
- L-Glutamine [extracellular space] <=> L-Glutamine [periplasm]. L-glutamine transport via diffusion (extracellular to periplasm), encoded by phoE or ompF or ompN or ompC.
- L-Glutamate [extracellular space] <=> L-Glutamate [periplasm]. L-glutamate transport via diffusion (extracellular to periplasm), encoded by phoE or ompF or ompN or ompC.
- D-Glyceraldehyde [extracellular space] <=> D-Glyceraldehyde [periplasm]. Glyceraldehyde transport via diffusion (extracellular to periplasm), encoded by phoE or ompF or ompN or ompC.
- Glycine betaine [extracellular space] <=> Glycine betaine [periplasm]. Glycine betaine transport via diffusion (extracellular to periplasm), encoded by phoE or ompF or ompN or ompC.